# Pinene, camphor and geraniol degradation - Halomonas sp. XH26
KEGG pathway haxh00907
Organism: Halomonas sp. XH26 (Prokaryotes > Bacteria > other Gammaproteobacteria > Halomonas)
Projected from a reference pathway through KEGG orthologs, so not all of it need apply to this organism.
Only part of this genome's gene assignments is listed here.
Class: Metabolism > Metabolism of terpenoids and polyketides

## Reactions
* (2E)-5-Methylhexa-2,4-dienoyl-CoA => 3-Hydroxy-5-methylhex-4-enoyl-CoA. (2E)-5-Methylhexa-2,4-dienoyl-CoA + H2O <=> 3-Hydroxy-5-methylhex-4-enoyl-CoA (R08093, EC 4.2.1.17). Catalysed by 3-hydroxyacyl-CoA dehydrogenase / enoyl-CoA hydratase / 3-hydroxybutyryl-CoA epimerase / enoyl-CoA isomerase: fadB (J4377_06365).
* 3-Hydroxy-5-methylhex-4-enoyl-CoA => 5-Methyl-3-oxo-4-hexenoyl-CoA. 3-Hydroxy-5-methylhex-4-enoyl-CoA + NAD+ <=> 5-Methyl-3-oxo-4-hexenoyl-CoA + NADH + H+ (R08094, EC 1.1.1.35). Catalysed by 3-hydroxyacyl-CoA dehydrogenase / enoyl-CoA hydratase / 3-hydroxybutyryl-CoA epimerase / enoyl-CoA isomerase: fadB.
* cis-2-Methyl-5-isopropylhexa-2,5-dienoyl-CoA => 3-Hydroxy-2,6-dimethyl-5-methylene-heptanoyl-CoA. cis-2-Methyl-5-isopropylhexa-2,5-dienoyl-CoA + H2O <=> 3-Hydroxy-2,6-dimethyl-5-methylene-heptanoyl-CoA (R06411, EC 4.2.1.17). Catalysed by 3-hydroxyacyl-CoA dehydrogenase / enoyl-CoA hydratase / 3-hydroxybutyryl-CoA epimerase / enoyl-CoA isomerase: fadB.
* trans-2-Methyl-5-isopropylhexa-2,5-dienoyl-CoA => 3-Hydroxy-2,6-dimethyl-5-methylene-heptanoyl-CoA. trans-2-Methyl-5-isopropylhexa-2,5-dienoyl-CoA + H2O <=> 3-Hydroxy-2,6-dimethyl-5-methylene-heptanoyl-CoA (R06412, EC 4.2.1.17). Catalysed by 3-hydroxyacyl-CoA dehydrogenase / enoyl-CoA hydratase / 3-hydroxybutyryl-CoA epimerase / enoyl-CoA isomerase: fadB.
